One subsystem of 2035835.0 (lanl/friendlyNets), a genome-scale metabolic model of Geodermatophilus chilensis: 30 reactions and 53 genes.
The model file names no subsystems; reactions are grouped by the subsystem or pathway that their identifiers have in BiGG, VMH, KEGG or MetaCyc, so a group may be only a fragment of its pathway.

1. Creatinine iminohydrolase, EC 3.5.4.1, 3.5.4.21
   Creatinine + H2O + H+ ⇌ N-Methylhydantoin + NH3  (cytosol)
   Genes: WP_157937117.1 or WP_232807124.1

2. N-Methylimidazolidine-2,4-dione amidohydrolase (ATP-hydrolysing), EC 3.5.2.14
   2 H2O + ATP + N-Methylhydantoin → N-Carbamoylsarcosine + ADP + Phosphate + 2 H+  (cytosol)
   Genes: WP_100500466.1 or WP_100499756.1 or WP_100499755.1 or WP_100500465.1

3. L-Arginine iminohydrolase, EC 3.5.3.6
   H2O + L-Arginine → Citrulline + NH3  (cytosol)
   Genes: WP_198588075.1

4. N-acetyl-L-citrulline amidohydrolase, EC 3.5.1.16
   N-Acetyl-L-citrulline + H2O ⇌ Acetate + Citrulline  (cytosol)
   Genes: WP_232806796.1

5. N2-Acetyl-L-ornithine amidohydrolase, EC 3.5.1.14, 3.5.1.16
   H2O + N-Acetylornithine ⇌ Acetate + Ornithine  (cytosol)
   Genes: WP_232806796.1

6. N2-Acetyl-L-ornithine:L-glutamate N-acetyltransferase, EC 2.3.1.35
   N-Acetylornithine + L-Glutamate ⇌ Ornithine + N-Acetyl-L-glutamate  (cytosol)
   Genes: WP_100501703.1

7. L-ornithine carboxy-lyase (putrescine-forming), EC 4.1.1.17
   Ornithine + H+ → CO2 + Putrescine  (cytosol)
   Genes: WP_157937009.1 or WP_232806958.1

8. carboxyspermidine:NADP+ oxidoreductase, EC 1.5.1.-, 1.5.1.43
   NADPH + H+ + Putrescine + L-Aspartate4-semialdehyde → H2O + NADP + (2S)-2-amino-5-[(3-aminopropyl)amino]pentanoate  (cytosol)

9. carboxyspermidine carboxy-lyase (spermidine-forming), EC 4.1.1.-, 4.1.1.96
   (2S)-2-amino-5-[(3-aminopropyl)amino]pentanoate + H+ → CO2 + Spermidine  (cytosol)

10. L-ornithine ammonia-lyase (cyclizing; L-proline-forming), EC 4.3.1.12
   Ornithine → NH3 + L-Proline  (cytosol)
   Genes: WP_100497837.1

11. Proline dehydrogenase, EC 1.5.99.8
   FAD + L-Proline ⇌ 1-Pyrroline-5-carboxylate + FADH2  (cytosol)
   Genes: WP_100499959.1 or WP_100499240.1

12. L-Proline:NADP+ 5-oxidoreductase, EC 1.5.1.2
   NADP + L-Proline ⇌ NADPH + 2 H+ + 1-Pyrroline-5-carboxylate  (cytosol)
   Genes: WP_100500298.1

13. L-Proline:NAD+ 5-oxidoreductase, EC 1.5.1.2
   NAD + L-Proline ⇌ NADH + 2 H+ + 1-Pyrroline-5-carboxylate  (cytosol)
   Genes: WP_100500298.1

14. L-Ornithine:2-oxo-acid aminotransferase, EC 2.6.1.13
   2-Oxoglutarate + Ornithine ⇌ L-Glutamate + L-Glutamate5-semialdehyde  (cytosol)
   Genes: WP_198588149.1

15. ATP:L-glutamate 5-phosphotransferase, EC 2.7.2.11
   ATP + L-Glutamate → L-Glutamyl 5-phosphate + ADP  (cytosol)
   Genes: WP_198588223.1

16. L-glutamate-5-semialdehyde:NADP+ 5-oxidoreductase (phosphorylating), EC 1.2.1.41
   NADPH + H+ + L-Glutamyl 5-phosphate → L-Glutamate5-semialdehyde + NADP + Phosphate  (cytosol)
   Genes: WP_100499279.1

17. L-Glutamate 5-semialdehyde:NAD+ oxidoreductase, EC 1.2.1.88, 1.5.1.12
   H2O + NAD + L-Glutamate5-semialdehyde → NADH + L-Glutamate + 2 H+  (cytosol)
   Genes: WP_100499958.1 or WP_100499239.1

18. Acetyl-CoA:L-glutamate N-acetyltransferase, EC 2.3.1.1
   Acetyl-CoA + L-Glutamate → N-Acetyl-L-glutamate + CoA + H+  (cytosol)
   Genes: WP_100501703.1 or WP_100498634.1 or WP_100498251.1 or WP_100499909.1 or WP_100501741.1 or WP_198588567.1 or WP_100500569.1 or WP_100499411.1 or WP_198588299.1 or WP_232806986.1 or WP_100500115.1 or WP_198588007.1 or WP_269799615.1 or WP_232807222.1

19. ATP:N-acetyl-L-glutamate 5-phosphotransferase, EC 2.7.2.8
   ATP + N-Acetyl-L-glutamate ⇌ n-acetylglutamyl-phosphate + ADP  (cytosol)
   Genes: WP_232807297.1

20. N-acetyl-L-glutamate-5-semialdehyde:NADP+ 5-oxidoreductase (phosphrylating), EC 1.2.1.38
   NADPH + H+ + n-acetylglutamyl-phosphate → NADP + Phosphate + 2-Acetamido-5-oxopentanoate  (cytosol)
   Genes: WP_232807296.1

21. N2-Acetyl-L-ornithine:2-oxoglutarate aminotransferase, EC 2.6.1.11
   2-Oxoglutarate + N-Acetylornithine ⇌ 2-Acetamido-5-oxopentanoate + L-Glutamate  (cytosol)
   Genes: WP_100501704.1

22. L-glutamate 5-semialdehyde dehydratase (spontaneous)
   L-Glutamate5-semialdehyde → H2O + H+ + 1-Pyrroline-5-carboxylate  (cytosol)

23. Carbamoyl-phosphate:L-ornithine carbamoyltransferase, EC 2.1.3.3
   Ornithine + Carbamoylphosphate → Phosphate + H+ + Citrulline  (cytosol)
   Genes: WP_100501705.1

24. D-Proline:oxygen oxidoreductase (deaminating), EC 1.4.3.3
   D-Proline + O2 → 1-Pyrroline-2-carboxylate + H2O2 + H+  (cytosol)
   Genes: WP_100501846.1

25. 4-Guanidinobutanamide amidohydrolase, EC 3.5.1.4
   4-Guanidinobutanamide + H2O → 4-Guanidinobutanoate + NH3  (cytosol)
   Genes: WP_100499025.1 or WP_100497805.1

26. 4-Guanidinobutanoate amidinohydrolase, EC 3.5.3.7
   H2O + 4-Guanidinobutanoate ⇌ Urea + GABA  (cytosol)
   Genes: WP_100497810.1 or WP_100498300.1

27. cis-4-Hydroxy-D-proline:oxygen oxidoreductase (deaminating), EC 1.4.3.3
   cis-4-Hydroxy-D-proline + O2 → 1-Pyrroline-4-hydroxy-2-carboxylate + H2O2 + H+  (cytosol)
   Genes: WP_100501846.1

28. 4-Aminobutyraldehyde:NAD+ oxidoreductase, EC 1.2.1.3
   4-Aminobutanal + H2O + NADP → NADPH + 2 H+ + GABA  (cytosol)
   Genes: WP_100498578.1 or WP_100501738.1 or WP_100498679.1 or WP_100501739.1 or WP_232807157.1 or WP_157936731.1 or WP_100498606.1

29. 4-aminobutanal:NAD+ 1-oxidoreductase, EC 1.2.1.-, 1.2.1.19, 1.2.1.3
   H2O + NAD + 4-Aminobutanal → NADH + 2 H+ + GABA  (cytosol)
   Genes: WP_100498578.1 or WP_100501738.1 or WP_100498679.1 or WP_100501739.1 or WP_232807157.1 or WP_157936731.1 or WP_100498606.1 or WP_198588556.1 or WP_100497818.1

30. Urea-1-carboxylate amidohydrolase, EC 3.5.1.54
   Allophanate + H2O + 3 H+ → 2 CO2 + 2 NH3  (cytosol)
   Genes: WP_100498394.1 and WP_100498395.1

Subsystem: Arginine and proline metabolism